Metabolic pathways - Shewanella bicestrii (part 7 of 8)
KEGG pathway sbj01100
Organism: Shewanella bicestrii (Prokaryotes > Bacteria > other Gammaproteobacteria > Shewanella)
Genes are placed on KEGG's reference pathway by orthology. The organism may not use every step.

Further reactions:
- (S)-2-Methylbutanoyl-CoA <=> [Dihydrolipoyllysine-residue (2-methylpropanoyl)transferase] S-(2-methylbutanoyl)dihydrolipoyllysine. (S)-2-Methylbutanoyl-CoA + Enzyme N6-(dihydrolipoyl)lysine <=> CoA + [Dihydrolipoyllysine-residue (2-methylpropanoyl)transferase] S-(2-methylbutanoyl)dihydrolipoyllysine (R03174, EC 2.3.1.168). Catalysed by 2-oxoisovalerate dehydrogenase E2 component (dihydrolipoyl transacylase): CF168_10105.
- D-Fructose <=> D-Fructose 6-phosphate. ATP + D-Fructose <=> ADP + D-Fructose 6-phosphate (R00760, EC 2.7.1.4). Catalysed by fructokinase: CF168_00385, CF168_06945.
- D-Fructose 1-phosphate <=> Glycerone phosphate. D-Fructose 1-phosphate <=> Glycerone phosphate + D-Glyceraldehyde (R02568, EC 4.1.2.13). Catalysed by fructose-bisphosphate aldolase, class II: CF168_04040.
- alpha-D-Glucose <=> beta-D-Glucose (R01602, EC 5.1.3.3). Catalysed by aldose 1-epimerase: CF168_02880, CF168_10350.
- alpha-D-Glucose <=> Dextrin. Dextrin + H2O <=> D-Glucose + Dextrin (R01791, EC 3.2.1.3). Catalysed by glucoamylase: CF168_11085.
- alpha-D-Glucose 6-phosphate <=> alpha-D-Glucose. Protein N(pi)-phospho-L-histidine + D-Glucose <=> Protein histidine + alpha-D-Glucose 6-phosphate (R02738, EC 2.7.1.199). Catalysed by sugar PTS system EIIA component: CF168_09525; glucose PTS system EIICB or EIICBA component: CF168_06790.
- CTP <=> CMP. CTP + H2O <=> CMP + Diphosphate (R00515, EC 3.6.1.9, 3.6.1.-). Catalysed by nucleoside triphosphate diphosphatase: CF168_15130; nucleoside triphosphate pyrophosphatase: CF168_02565.
- CMP <=> Cytosine. CMP + H2O <=> Cytosine + D-Ribose 5-phosphate (R00510, EC 3.2.2.10). Catalysed by pyrimidine/purine-5'-nucleotide nucleosidase: CF168_06430.
- CMP <=> Cytidine. CMP + H2O <=> Cytidine + Orthophosphate (R00511, EC 3.1.3.5, 3.1.3.-). Catalysed by 5'-nucleotidase: CF168_10570, CF168_14520; 5'-nucleotidase: CF168_08170; 5'/3'-nucleotidase: CF168_15095; pyrimidine 5'-nucleotidase: CF168_01750; 5'-nucleotidase / UDP-sugar diphosphatase: ushA.
- Cytidine <=> Uridine. Cytidine + H2O <=> Uridine + Ammonia (R01878, EC 3.5.4.5). Catalysed by cytidine deaminase: CF168_08030.
- Uridine <=> Uracil. Uridine + H2O <=> Uracil + D-Ribose (R01080, EC 3.2.2.3, 3.2.2.8). Catalysed by pyrimidine-specific ribonucleoside hydrolase: CF168_03415.
- Uracil <=> Cytosine. Cytosine + H2O <=> Uracil + Ammonia (R00974, EC 3.5.4.1). Catalysed by cytosine/creatinine deaminase: CF168_05970.
- Cytidine <=> Cytosine. Cytidine + H2O <=> Cytosine + D-Ribose (R02137, EC 3.2.2.8). Catalysed by pyrimidine-specific ribonucleoside hydrolase: CF168_03415.
- Cytidine <=> Cytosine. Cytidine + Orthophosphate <=> Cytosine + alpha-D-Ribose 1-phosphate (R02296, EC 2.4.2.2). Catalysed by purine/pyrimidine-nucleoside phosphorylase: CF168_19535.
- CMP <=> Cytidine. ATP + Cytidine <=> ADP + CMP (R00513, EC 2.7.1.48). Catalysed by uridine kinase: CF168_11910.
- CMP <=> Cytidine. UTP + Cytidine <=> UDP + CMP (R00516). Catalysed by uridine kinase: CF168_11910.
- CMP <=> Cytidine. GTP + Cytidine <=> GDP + CMP (R00517, EC 2.7.1.48). Catalysed by uridine kinase: CF168_11910.
- CMP <=> Cytidine. dATP + Cytidine <=> dADP + CMP (R01548). Catalysed by uridine kinase: CF168_11910.
- CMP <=> Cytidine. dGTP + Cytidine <=> dGDP + CMP (R02091). Catalysed by uridine kinase: CF168_11910.
- CMP <=> Cytidine. dCTP + Cytidine <=> dCDP + CMP (R02371). Catalysed by uridine kinase: CF168_11910.
- CMP <=> Cytidine. dUTP + Cytidine <=> dUDP + CMP (R02372). Catalysed by uridine kinase: CF168_11910.
- CDP <=> CMP. ATP + CMP <=> ADP + CDP (R00512, EC 2.7.4.25). Catalysed by CMP/dCMP kinase: CF168_10810.
- dCTP <=> dUTP. dCTP + H2O <=> dUTP + Ammonia (R02325, EC 3.5.4.13). Catalysed by dCTP deaminase: CF168_11905.
- dUDP <=> dUMP. ATP + dUMP <=> ADP + dUDP (R02098, EC 2.7.4.9). Catalysed by dTMP kinase: CF168_11890.
- dUTP <=> UTP. UTP + Formate <=> dUTP + CO2 + H2O (R11635, EC 1.1.98.6). Catalysed by ribonucleoside-triphosphate reductase (formate): CF168_07880.
- CTP <=> dCTP. CTP + Formate <=> dCTP + CO2 + H2O (R11636, EC 1.1.98.6). Catalysed by ribonucleoside-triphosphate reductase (formate): CF168_07880.
- Glutaconyl-1-CoA <=> Crotonoyl-CoA. Glutaconyl-1-CoA <=> Crotonoyl-CoA + CO2 (R03028, EC 1.3.8.6, 7.2.4.5). Catalysed by carboxybiotin decarboxylase: CF168_05020.
- L-Serine <=> Dehydroalanine. L-Serine <=> Dehydroalanine + H2O (R00590, EC 4.3.1.17). Catalysed by L-serine dehydratase: CF168_09335.
- L-Serine <=> 5,10-Methylenetetrahydromethanopterin. L-Serine + 5,6,7,8-Tetrahydromethanopterin <=> 5,10-Methylenetetrahydromethanopterin + Glycine + H2O (R09099, EC 2.1.2.1). Catalysed by glycine hydroxymethyltransferase: glyA.
- Chitin <=> N-Acetyl-D-glucosamine. Chitin + H2O <=> N-Acetyl-D-glucosamine + Chitin (R01206, EC 3.2.1.14). Catalysed by chitinase: CF168_05930.
- N-Acetyl-D-glucosamine <=> N-Acetyl-alpha-D-glucosamine 1-phosphate. N-Acetyl-D-glucosamine + ATP <=> N-Acetyl-alpha-D-glucosamine 1-phosphate + ADP (R08968, EC 2.7.1.162, 2.7.1.-). Catalysed by N-acetylmuramate 1-kinase: CF168_04740.
- Chitin <=> Chitobiose. Chitin + H2O <=> Chitobiose + Chitin (R02334, EC 3.2.1.14). Catalysed by chitinase: CF168_05930.
- Chitobiose <=> N-Acetyl-D-glucosamine. Chitobiose + H2O <=> 2 N-Acetyl-D-glucosamine (R00022, EC 3.2.1.52). Catalysed by beta-N-acetylhexosaminidase: CF168_09345; hexosaminidase: CF168_05270.
- Uroporphyrinogen I <=> Coproporphyrinogen I. Uroporphyrinogen I <=> Coproporphyrinogen I + 4 CO2 (R04972, EC 4.1.1.37). Catalysed by uroporphyrinogen decarboxylase: CF168_18640.
- Heme <=> Heme O. Heme + H2O + trans,trans-Farnesyl diphosphate <=> Heme O + Diphosphate (R07411, EC 2.5.1.141). Catalysed by heme o synthase: CF168_20180, CF168_20355.
- Heme O <=> Heme A. Heme O + H2O + 2 Acceptor <=> Heme A + 2 Reduced acceptor (R07412, EC 1.17.99.9). Catalysed by heme a synthase: CF168_20175.
- Hydroxyproline <=> L-1-Pyrroline-3-hydroxy-5-carboxylate. Hydroxyproline + NAD+ <=> L-1-Pyrroline-3-hydroxy-5-carboxylate + NADH + H+ (R03291, EC 1.5.1.2). Catalysed by pyrroline-5-carboxylate reductase: CF168_14675.
- Hydroxyproline <=> L-1-Pyrroline-3-hydroxy-5-carboxylate. Hydroxyproline + NADP+ <=> L-1-Pyrroline-3-hydroxy-5-carboxylate + NADPH + H+ (R03293, EC 1.5.1.2). Catalysed by pyrroline-5-carboxylate reductase: CF168_14675.
- alpha-D-Ribose 1-phosphate <=> D-Ribose 5-phosphate (R01057, EC 5.4.2.2, 5.4.2.7). Catalysed by phosphoglucomutase: CF168_10080; phosphopentomutase: CF168_15520.
- UMP <=> UTP. UTP + H2O <=> UMP + Diphosphate (R00662, EC 3.6.1.9, 3.6.1.-). Catalysed by nucleoside triphosphate diphosphatase: CF168_15130; nucleoside triphosphate pyrophosphatase: CF168_02565; UTP pyrophosphatase: CF168_07855.
- UMP <=> Uridine. UMP + H2O <=> Uridine + Orthophosphate (R00963, EC 3.1.3.5, 3.1.3.-). Catalysed by 5'-nucleotidase: CF168_10570, CF168_14520; 5'-nucleotidase: CF168_08170; 5'/3'-nucleotidase: CF168_15095; pyrimidine 5'-nucleotidase: CF168_01750; 5'-nucleotidase / UDP-sugar diphosphatase: ushA.
- UMP <=> Uracil. UMP + Diphosphate <=> Uracil + 5-Phospho-alpha-D-ribose 1-diphosphate (R00966, EC 2.4.2.9). Catalysed by uracil phosphoribosyltransferase: CF168_08185.
- UMP <=> Uridine. UTP + Uridine <=> UDP + UMP (R00967). Catalysed by uridine kinase: CF168_11910.
- UMP <=> Uridine. GTP + Uridine <=> GDP + UMP (R00968, EC 2.7.1.48). Catalysed by uridine kinase: CF168_11910.
- UMP <=> Uridine. ITP + Uridine <=> IDP + UMP (R00970). Catalysed by uridine kinase: CF168_11910.
- UMP <=> Uridine. dGTP + Uridine <=> dGDP + UMP (R01880). Catalysed by uridine kinase: CF168_11910.
- UMP <=> Uridine. dTTP + Uridine <=> dTDP + UMP (R02097). Catalysed by uridine kinase: CF168_11910.
- UMP <=> Uridine. dCTP + Uridine <=> dCDP + UMP (R02327). Catalysed by uridine kinase: CF168_11910.
- UMP <=> Uridine. dUTP + Uridine <=> dUDP + UMP (R02332). Catalysed by uridine kinase: CF168_11910.
- UMP <=> Uracil. UMP + H2O <=> Uracil + D-Ribose 5-phosphate (R12955, EC 3.2.2.10). Catalysed by pyrimidine/purine-5'-nucleotide nucleosidase: CF168_06430.
- Riboflavin <=> FMN. FMN + H2O <=> Riboflavin + Orthophosphate (R00548, EC 3.1.3.102). Catalysed by FMN hydrolase / 5-amino-6-(5-phospho-D-ribitylamino)uracil phosphatase: CF168_18875.
- Thiamin diphosphate <=> Thiamin monophosphate. Thiamin diphosphate + H2O <=> Thiamin monophosphate + Orthophosphate (R00615, EC 3.6.1.-). Catalysed by ribosome biogenesis GTPase / thiamine phosphate phosphatase: CF168_17900.
- Thiamin diphosphate <=> Thiamin triphosphate. Thiamin diphosphate + ADP <=> Thiamin triphosphate + AMP (R11319, EC 2.7.4.3). Catalysed by adenylate kinase: CF168_08710.
- Inositol 1-phosphate <=> myo-Inositol. Inositol 1-phosphate + H2O <=> myo-Inositol + Orthophosphate (R01185, EC 3.1.3.25). Catalysed by myo-inositol-1(or 4)-monophosphatase: CF168_09390.
- Menaquinone <=> Menaquinol. Menaquinone + H+ + NADH <=> Menaquinol + NAD+ (R02964, EC 1.6.5.2). Catalysed by NAD(P)H dehydrogenase (quinone): CF168_00475.
- 2-Polyprenyl-6-methoxyphenol <=> 2-Polyprenyl-6-methoxy-1,4-benzoquinone. 2-Polyprenyl-6-methoxyphenol + Oxygen <=> 2-Polyprenyl-6-methoxy-1,4-benzoquinone + H2O (R08773, EC 1.14.13.-). Catalysed by 2-octaprenyl-6-methoxyphenol hydroxylase: ubiH.
- 2-Polyprenyl-6-methoxy-1,4-benzoquinone <=> 2-Polyprenyl-3-methyl-6-methoxy-1,4-benzoquinone. 2-Polyprenyl-6-methoxy-1,4-benzoquinone + S-Adenosyl-L-methionine <=> 2-Polyprenyl-3-methyl-6-methoxy-1,4-benzoquinone + S-Adenosyl-L-homocysteine (R08774). Catalysed by demethylmenaquinone methyltransferase / 2-methoxy-6-polyprenyl-1,4-benzoquinol methylase: CF168_02155.
- 2-Polyprenyl-3-methyl-6-methoxy-1,4-benzoquinone <=> 2-Polyprenyl-3-methyl-5-hydroxy-6-methoxy-1,4-benzoquinone. 2-Polyprenyl-3-methyl-6-methoxy-1,4-benzoquinone + Reduced acceptor + Oxygen <=> 2-Polyprenyl-3-methyl-5-hydroxy-6-methoxy-1,4-benzoquinone + Acceptor + H2O (R08775, EC 1.14.13.-). Catalysed by 3-demethoxyubiquinol 3-hydroxylase: ubiF.
- Links Ubiquinol and Ubiquinone. 2 Ubiquinol + Oxygen + 4 H+ <=> 2 Ubiquinone + 2 H2O + 4 H+ (R11325, EC 7.1.1.7). Catalysed by cytochrome bd ubiquinol oxidase subunit I: CF168_14440; cytochrome bd ubiquinol oxidase subunit II: cydB (CF168_14435).
- Links Ubiquinol and Ubiquinone. 2 Ubiquinol + Oxygen + 8 H+ <=> 2 Ubiquinone + 2 H2O + 8 H+ (R11335, EC 7.1.1.3). Catalysed by cytochrome o ubiquinol oxidase subunit II: cyoA (CF168_20335); cytochrome o ubiquinol oxidase subunit I: cyoB (CF168_20340).
- meso-2,6-Diaminoheptanedioate <=> UDP-N-acetylmuramoyl-L-alanyl-gamma-D-glutamyl-meso-2,6-diaminopimelate. ATP + UDP-N-acetylmuramoyl-L-alanyl-D-glutamate + meso-2,6-Diaminoheptanedioate <=> ADP + Orthophosphate + UDP-N-acetylmuramoyl-L-alanyl-gamma-D-glutamyl-meso-2,6-diaminopimelate (R02788, EC 6.3.2.13). Catalysed by UDP-N-acetylmuramoyl-L-alanyl-D-glutamate--2,6-diaminopimelate ligase: CF168_01990.
- UDP-N-acetylmuramoyl-L-alanyl-gamma-D-glutamyl-meso-2,6-diaminopimelate <=> UDP-N-acetylmuramoyl-L-alanyl-D-glutamyl-6-carboxy-L-lysyl-D-alanyl-D-alanine. ATP + UDP-N-acetylmuramoyl-L-alanyl-gamma-D-glutamyl-meso-2,6-diaminopimelate + D-Alanyl-D-alanine <=> ADP + Orthophosphate + UDP-N-acetylmuramoyl-L-alanyl-D-glutamyl-6-carboxy-L-lysyl-D-alanyl-D-alanine (R04617, EC 6.3.2.10). Catalysed by UDP-N-acetylmuramoyl-tripeptide--D-alanyl-D-alanine ligase: CF168_01995.
- UDP-N-acetylmuramoyl-L-alanyl-D-glutamyl-6-carboxy-L-lysyl-D-alanyl-D-alanine <=> Undecaprenyl-diphospho-N-acetylmuramoyl-L-alanyl-D-glutamyl-meso-2,6-diaminopimeloyl-D-alanyl-D-alanine. UDP-N-acetylmuramoyl-L-alanyl-D-glutamyl-6-carboxy-L-lysyl-D-alanyl-D-alanine + di-trans,poly-cis-Undecaprenyl phosphate <=> UMP + Undecaprenyl-diphospho-N-acetylmuramoyl-L-alanyl-D-glutamyl-meso-2,6-diaminopimeloyl-D-alanyl-D-alanine (R05630, EC 2.7.8.13). Catalysed by phospho-N-acetylmuramoyl-pentapeptide-transferase: CF168_02000.
- Undecaprenyl-diphospho-N-acetylmuramoyl-L-alanyl-D-glutamyl-meso-2,6-diaminopimeloyl-D-alanyl-D-alanine <=> Undecaprenyl-diphospho-N-acetylmuramoyl-(N-acetylglucosamine)-L-alanyl-D-glutamyl-meso-2,6-diaminopimeloyl-D-alanyl-D-alanine. Undecaprenyl-diphospho-N-acetylmuramoyl-L-alanyl-D-glutamyl-meso-2,6-diaminopimeloyl-D-alanyl-D-alanine + UDP-N-acetyl-alpha-D-glucosamine <=> Undecaprenyl-diphospho-N-acetylmuramoyl-(N-acetylglucosamine)-L-alanyl-D-glutamyl-meso-2,6-diaminopimeloyl-D-alanyl-D-alanine + UDP (R05032, EC 2.4.1.227). Catalysed by UDP-N-acetylglucosamine--N-acetylmuramyl-(pentapeptide) pyrophosphoryl-undecaprenol N-acetylglucosamine transferase: murG (CF168_02015).
- UDP-glucose <=> D-Glucose 1-phosphate. UDP-glucose + H2O <=> UMP + D-Glucose 1-phosphate (R00287, EC 3.6.1.9). Catalysed by nucleoside triphosphate diphosphatase: CF168_15130.
- Sucrose <=> D-Glucose + D-Fructose. Sucrose + H2O <=> D-Fructose + D-Glucose (R00801, EC 3.2.1.20). Catalysed by alpha-glucosidase: CF168_09265, CF168_11050.
- Sucrose <=> D-Glucose 1-phosphate. Sucrose + Orthophosphate <=> D-Fructose + D-Glucose 1-phosphate (R00803, EC 2.4.1.7). Catalysed by sucrose phosphorylase: CF168_00370.
- L-Arabinonate <=> 2-Dehydro-3-deoxy-L-arabinonate. L-Arabinonate <=> 2-Dehydro-3-deoxy-L-arabinonate + H2O (R02522, EC 4.2.1.25). Catalysed by L-arabonate dehydrase: CF168_10360.
- L-Arabinose <=> L-Ribulose (R01761, EC 5.3.1.4). Catalysed by L-arabinose isomerase: CF168_10380.
- O-Succinyl-L-homoserine <=> 2-Oxobutanoate. O-Succinyl-L-homoserine + H2O <=> 2-Oxobutanoate + Succinate + Ammonia (R00999, EC 2.5.1.48). Catalysed by cystathionine gamma-synthase: metB.
- O-Succinyl-L-homoserine <=> L-Homocysteine. O-Succinyl-L-homoserine + Hydrogen sulfide <=> L-Homocysteine + Succinate (R01288, EC 2.5.1.48). Catalysed by cystathionine gamma-synthase: metB.
- (Indol-3-yl)acetamide <=> Indole-3-acetate. (Indol-3-yl)acetamide + H2O <=> Indole-3-acetate + Ammonia (R03096, EC 3.5.1.4). Catalysed by amidase: CF168_03480.
- L-Formylkynurenine <=> Formylanthranilate. L-Formylkynurenine + H2O <=> Formylanthranilate + L-Alanine (R03936, EC 3.7.1.3). Catalysed by kynureninase: CF168_19365.
- Anthranilate <=> L-Kynurenine. L-Kynurenine + H2O <=> Anthranilate + L-Alanine (R00987, EC 3.7.1.3). Catalysed by kynureninase: CF168_19365.
- 3-Hydroxyanthranilate <=> Cinnavalininate. 2 3-Hydroxyanthranilate + 4 Oxygen <=> Cinnavalininate + 2 Superoxide + 2 Hydrogen peroxide + 2 H+ (R02670, EC 1.11.1.21, 1.11.1.6). Catalysed by catalase: CF168_07480, CF168_16255; catalase-peroxidase: katG.
- Nicotinate D-ribonucleotide <=> Deamino-NAD+. Deamino-NAD+ + H2O <=> AMP + Nicotinate D-ribonucleotide (R03004, EC 3.6.1.9). Catalysed by nucleoside triphosphate diphosphatase: CF168_15130.
- Nicotinate D-ribonucleotide <=> Nicotinate D-ribonucleoside. Nicotinate D-ribonucleotide + H2O <=> Nicotinate D-ribonucleoside + Orthophosphate (R03346, EC 3.1.3.5). Catalysed by 5'-nucleotidase: CF168_10570, CF168_14520; 5'-nucleotidase: CF168_08170; 5'/3'-nucleotidase: CF168_15095; 5'-nucleotidase / UDP-sugar diphosphatase: ushA.
- Nicotinate D-ribonucleoside <=> Nicotinate. Nicotinate D-ribonucleoside + Orthophosphate <=> Nicotinate + alpha-D-Ribose 1-phosphate + H+ (R02295, EC 2.4.2.1). Catalysed by purine-nucleoside phosphorylase: deoD.
- NAD+ <=> NADP+. ATP + NAD+ <=> ADP + NADP+ (R00104, EC 2.7.1.23). Catalysed by NAD+ kinase: ppnK (CF168_06325).
- NAD+ <=> Nicotinamide. NAD+ + Histone N6-acetyl-L-lysine + H2O <=> Nicotinamide + Histone-L-lysine + O-Acetyl-ADP-ribose + H+ (R10633, EC 2.3.1.286). Catalysed by NAD-dependent protein deacetylase/lipoamidase: CF168_12140.
- NAD+ <=> Nicotinamide. NAD+ + Protein N6-acetyl-L-lysine + H2O <=> Nicotinamide + Protein lysine + O-Acetyl-ADP-ribose + H+ (R10634, EC 2.3.1.286). Catalysed by NAD-dependent protein deacetylase/lipoamidase: CF168_12140.
- NAD+ <=> NADP+. NADPH + NAD+ + H+ <=> NADP+ + NADH + H+ (R13176, EC 7.1.1.1). Catalysed by proton-translocating NAD(P)+ transhydrogenase subunit alpha: CF168_16520; proton-translocating NAD(P)+ transhydrogenase subunit beta: CF168_16525.
- dGDP <=> dGTP. dGTP + Pyruvate <=> dGDP + Phosphoenolpyruvate (R01858, EC 2.7.1.40). Catalysed by pyruvate kinase: pyk.
- dGDP <=> dGMP. ATP + dGMP <=> ADP + dGDP (R02090, EC 2.7.4.8). Catalysed by guanylate kinase: CF168_01715.
- dCDP <=> dCMP. ATP + dCMP <=> ADP + dCDP (R01665, EC 2.7.4.25). Catalysed by CMP/dCMP kinase: CF168_10810.
- 4-Methyl-2-oxopentanoate <=> L-Leucine. L-Leucine + H2O + NAD+ <=> 4-Methyl-2-oxopentanoate + Ammonia + NADH + H+ (R01088, EC 1.4.1.9). Catalysed by leucine dehydrogenase: CF168_12010.
- Links Enzyme N6-(lipoyl)lysine + 4-Methyl-2-oxopentanoate and [Dihydrolipoyllysine-residue (2-methylpropanoyl)transferase] S-(3-methylbutanoyl)dihydrolipoyllysine. 4-Methyl-2-oxopentanoate + Enzyme N6-(lipoyl)lysine <=> [Dihydrolipoyllysine-residue (2-methylpropanoyl)transferase] S-(3-methylbutanoyl)dihydrolipoyllysine + CO2 (R01702, EC 1.2.4.4). Catalysed by 2-oxoisovalerate dehydrogenase E1 component subunit alpha: CF168_10095; 2-oxoisovalerate dehydrogenase E1 component subunit beta: CF168_10100.
- L-Alanine <=> Pyruvate. L-Alanine + NAD+ + H2O <=> Pyruvate + Ammonia + NADH + H+ (R00396, EC 1.4.1.1). Catalysed by alanine dehydrogenase: ald (CF168_10480).
- L-Alanine <=> D-Alanine (R00401, EC 5.1.1.1). Catalysed by alanine racemase: alr (CF168_17220).
- Formate <=> CO2. Formate + NAD+ <=> H+ + CO2 + NADH (R00519, EC 1.17.1.9). Catalysed by formate dehydrogenase major subunit: CF168_04285, CF168_19715, CF168_19735; formate dehydrogenase iron-sulfur subunit: CF168_19720, CF168_19740; formate dehydrogenase subunit gamma: CF168_17245, CF168_19725, CF168_19745.
- 4-Guanidinobutanamide <=> 4-Guanidinobutanoate. 4-Guanidinobutanamide + H2O <=> 4-Guanidinobutanoate + Ammonia (R03180, EC 3.5.1.4). Catalysed by amidase: CF168_03480.
- Indole <=> L-Tryptophan. L-Serine + Indole <=> L-Tryptophan + H2O (R00674, EC 4.2.1.20). Catalysed by tryptophan synthase alpha chain: CF168_13180; tryptophan synthase beta chain: trpB.
- Pyridoxal phosphate <=> Pyridoxamine phosphate. Pyridoxamine phosphate + H2O + Oxygen <=> Pyridoxal phosphate + Ammonia + Hydrogen peroxide (R00277, EC 1.4.3.5). Catalysed by pyridoxamine 5'-phosphate oxidase: pdxH.
- O-Phospho-L-serine <=> L-Cysteine. O-Phospho-L-serine + Hydrogen sulfide <=> L-Cysteine + Orthophosphate (R07274, EC 2.5.1.47). Catalysed by cysteine synthase: cysK.
- Thymine <=> Thymidine. Thymidine + Orthophosphate <=> Thymine + 2-Deoxy-D-ribose 1-phosphate (R01570, EC 2.4.2.2, 2.4.2.4). Catalysed by thymidine phosphorylase: deoA (CF168_15525); purine/pyrimidine-nucleoside phosphorylase: CF168_19535.
- Thymidine <=> dTMP. ATP + Thymidine <=> ADP + dTMP (R01567, EC 2.7.1.21). Catalysed by thymidine kinase: CF168_13795.
- dTTP <=> dTMP. dTTP + H2O <=> dTMP + Diphosphate (R11323, EC 3.6.1.9, 3.6.1.-). Catalysed by nucleoside triphosphate diphosphatase: CF168_15130; nucleoside triphosphate pyrophosphatase: CF168_02565.
- dTMP <=> Thymine. dTMP + H2O <=> Thymine + 2-Deoxy-D-ribose 1-phosphate (R12956, EC 3.2.2.10). Catalysed by pyrimidine/purine-5'-nucleotide nucleosidase: CF168_06430.
- Thymidine <=> dTMP. dTMP + H2O <=> Thymidine + Orthophosphate (R01569, EC 3.1.3.5, 3.1.3.89, 3.1.3.-). Catalysed by 5'-nucleotidase: CF168_10570, CF168_14520; 5'-nucleotidase: CF168_08170; 5'/3'-nucleotidase: CF168_15095; 5'-deoxynucleotidase: CF168_10030; pyrimidine 5'-nucleotidase: CF168_01750; 5'-nucleotidase / UDP-sugar diphosphatase: ushA.
- Coenzyme F420 <=> Coenzyme F420-3. ATP + Coenzyme F420 + L-Glutamate <=> ADP + Coenzyme F420-3 + Orthophosphate (R09401, EC 6.3.2.32). Catalysed by gamma-F420-2:alpha-L-glutamate ligase: CF168_08980.
- 7,8-Diaminononanoate <=> 8-Amino-7-(carboxyamino)nonanoate. 7,8-Diaminononanoate + CO2 <=> 8-Amino-7-(carboxyamino)nonanoate (R12933, EC 6.3.3.3). Catalysed by dethiobiotin synthetase: bioD.
- 3-Hydroxypimeloyl-CoA <=> 3-Oxopimeloyl-CoA. 3-Hydroxypimeloyl-CoA + NAD+ <=> 3-Oxopimeloyl-CoA + NADH + H+ (R05305, EC 1.1.1.35). Catalysed by 3-hydroxyacyl-CoA dehydrogenase / enoyl-CoA hydratase / 3-hydroxybutyryl-CoA epimerase: fadJ; 3-hydroxyacyl-CoA dehydrogenase / enoyl-CoA hydratase / 3-hydroxybutyryl-CoA epimerase / enoyl-CoA isomerase: fadB.
- 3-Oxopimeloyl-CoA <=> Glutaryl-CoA. 3-Oxopimeloyl-CoA + CoA <=> Glutaryl-CoA + Acetyl-CoA (R05586, EC 2.3.1.16). Catalysed by acetyl-CoA acyltransferase: CF168_00120, fadI.
- Biotin <=> Biotinyl-5'-AMP. ATP + Biotin <=> Diphosphate + Biotinyl-5'-AMP (R01074, EC 6.3.4.15). Catalysed by BirA family transcriptional regulator, biotin operon repressor / biotin---[acetyl-CoA-carboxylase] ligase: CF168_00960.
- Biotinyl-5'-AMP <=> Holo-[carboxylase]. Biotinyl-5'-AMP + Apo-[carboxylase] <=> AMP + Holo-[carboxylase] (R05145, EC 6.3.4.15). Catalysed by BirA family transcriptional regulator, biotin operon repressor / biotin---[acetyl-CoA-carboxylase] ligase: CF168_00960.
- HCO3- <=> CO2. HCO3- + H+ <=> CO2 + H2O (R10092, EC 4.2.1.1). Catalysed by carbonic anhydrase: CF168_11165.
- Starch <=> alpha-D-Glucose. Starch + H2O <=> D-Glucose + Starch (R01790, EC 3.2.1.3). Catalysed by glucoamylase: CF168_11085.
- Maltose <=> D-Glucose. Maltose + H2O <=> 2 D-Glucose (R00028, EC 3.2.1.20). Catalysed by alpha-glucosidase: CF168_09265, CF168_11050.
- Maltose <=> D-Glucose. Amylose + n D-Glucose <=> n Maltose (R05196, EC 2.4.1.25). Catalysed by 4-alpha-glucanotransferase: malQ.
- Tetrahydrobiopterin <=> 4a-Hydroxytetrahydrobiopterin. L-Phenylalanine + Tetrahydrobiopterin + Oxygen <=> L-Tyrosine + 4a-Hydroxytetrahydrobiopterin (R07211, EC 1.14.16.1). Catalysed by phenylalanine-4-hydroxylase: CF168_06990.
- 4a-Hydroxytetrahydrobiopterin <=> Dihydrobiopterin. 4a-Hydroxytetrahydrobiopterin <=> Dihydrobiopterin + H2O (R04734, EC 4.2.1.96). Catalysed by 4a-hydroxytetrahydrobiopterin dehydratase: CF168_06995.
- Tetrahydrobiopterin <=> 7,8-Dihydrobiopterin. Tetrahydrobiopterin + NADP+ <=> 7,8-Dihydrobiopterin + NADPH + H+ (R11765, EC 1.5.1.3). Catalysed by dihydrofolate reductase: CF168_04690.
- O-Acetyl-L-serine <=> S-Sulfo-L-cysteine. O-Acetyl-L-serine + Thiosulfate <=> S-Sulfo-L-cysteine + Acetate (R03132, EC 2.5.1.144). Catalysed by S-sulfo-L-cysteine synthase (O-acetyl-L-serine-dependent): CF168_04865.
- Reduced FMN <=> Prenylated FMNH2. Dimethylallyl phosphate + Reduced FMN <=> Prenylated FMNH2 + Orthophosphate (R11225, EC 2.5.1.129). Catalysed by flavin prenyltransferase: CF168_16805.
- L-Ribulose 5-phosphate <=> L-Ribulose. ATP + L-Ribulose <=> ADP + L-Ribulose 5-phosphate (R02439, EC 2.7.1.16). Catalysed by L-ribulokinase: CF168_10390.
- S-(Hydroxymethyl)glutathione <=> S-Formylglutathione. S-(Hydroxymethyl)glutathione + NAD+ <=> S-Formylglutathione + NADH + H+ (R06983, EC 1.1.1.284). Catalysed by S-(hydroxymethyl)glutathione dehydrogenase / alcohol dehydrogenase: CF168_11530.
- S-Formylglutathione <=> Formate. S-Formylglutathione + H2O <=> Formate + Glutathione (R00527, EC 3.1.2.12). Catalysed by S-formylglutathione hydrolase: fghA (CF168_11525).
- Trimethylamine <=> Trimethylamine N-oxide. Trimethylamine + 2 Ferricytochrome c + H2O <=> Trimethylamine N-oxide + 2 Ferrocytochrome c + 2 H+ (R02560, EC 1.7.2.3). Catalysed by trimethylamine-N-oxide reductase (cytochrome c): torA (CF168_15460).
- Molybdoenzyme molybdenum cofactor <=> Guanylyl molybdenum cofactor. Molybdoenzyme molybdenum cofactor + GTP <=> Guanylyl molybdenum cofactor + Diphosphate (R11581, EC 2.7.7.77). Catalysed by molybdenum cofactor guanylyltransferase: CF168_20605.
- Molybdoenzyme molybdenum cofactor <=> Cytidylyl molybdenum cofactor. Molybdoenzyme molybdenum cofactor + CTP <=> Cytidylyl molybdenum cofactor + Diphosphate (R11582, EC 2.7.7.76). Catalysed by molybdenum cofactor cytidylyltransferase: CF168_13280.
- Acrylic acid <=> Propanoate (R13556, EC 1.3.-.-). Catalysed by acrylate reductase flavoprotein subunit: CF168_13310; acrylate reductase cytochrome subunit: CF168_13300.
- Propanoate <=> Propanoyl-CoA. ATP + Propanoate + CoA <=> AMP + Diphosphate + Propanoyl-CoA (R00925, EC 6.2.1.1, 6.2.1.17). Catalysed by acetyl-CoA synthetase: acs; propionyl-CoA synthetase: prpE (CF168_12355).
- Propanoate <=> Propanoyl phosphate. ATP + Propanoate <=> ADP + Propanoyl phosphate (R01353, EC 2.7.2.1). Catalysed by acetate kinase: CF168_13010.
- D-Galactosamine 6-phosphate <=> D-Tagatose 6-phosphate. D-Galactosamine 6-phosphate + H2O <=> D-Tagatose 6-phosphate + Ammonia (R08365, EC 3.5.99.-). Catalysed by D-galactosamine 6-phosphate deaminase/isomerase: CF168_07385.
- D-Tagatose 1,6-bisphosphate <=> D-Glyceraldehyde 3-phosphate. D-Tagatose 1,6-bisphosphate <=> Glycerone phosphate + D-Glyceraldehyde 3-phosphate (R01069, EC 4.1.2.40). Catalysed by D-tagatose-1,6-bisphosphate aldolase subunit GatZ/KbaZ: CF168_07380.
- myo-Inositol 4-phosphate <=> myo-Inositol. myo-Inositol 4-phosphate + H2O <=> myo-Inositol + Orthophosphate (R01186, EC 3.1.3.25). Catalysed by myo-inositol-1(or 4)-monophosphatase: CF168_09390.
- Agmatine <=> N-Carbamoylputrescine. Agmatine + H2O <=> N-Carbamoylputrescine + Ammonia (R01416, EC 3.5.3.12). Catalysed by agmatine deiminase: aguA (CF168_03475).
- 3,4-Dihydroxymandelaldehyde <=> 3,4-Dihydroxyphenylethyleneglycol. 3,4-Dihydroxyphenylethyleneglycol + NAD+ <=> 3,4-Dihydroxymandelaldehyde + NADH + H+ (R04880, EC 1.1.1.1). Catalysed by S-(hydroxymethyl)glutathione dehydrogenase / alcohol dehydrogenase: CF168_11530; acetaldehyde dehydrogenase / alcohol dehydrogenase: CF168_11780; alcohol dehydrogenase: CF168_06210.
- Creatinine <=> N-Methylhydantoin. Creatinine + H2O <=> N-Methylhydantoin + Ammonia (R02922, EC 3.5.4.21). Catalysed by cytosine/creatinine deaminase: CF168_05970.
- L-Glutamate 5-semialdehyde <=> L-Glutamate. L-Glutamate 5-semialdehyde + NAD+ + H2O <=> L-Glutamate + NADH + H+ (R00245, EC 1.2.1.88). Catalysed by RHH-type transcriptional regulator, proline utilization regulon repressor / proline dehydrogenase / delta 1-pyrroline-5-carboxylate dehydrogenase: CF168_16680.
- 3'-Phosphoadenylyl sulfate <=> Adenylyl sulfate. 3'-Phosphoadenylyl sulfate + H2O <=> Adenylyl sulfate + Orthophosphate (R00508, EC 3.1.3.7). Catalysed by 3'(2'), 5'-bisphosphate nucleotidase: cysQ (CF168_00875), cysQ (CF168_06940).
- D-Galactose <=> D-Tagatose (R13545, EC 5.3.1.4). Catalysed by L-arabinose isomerase: CF168_10380.
- sn-Glycerol 3-phosphate <=> Glycerone phosphate. sn-Glycerol 3-phosphate + NAD+ <=> Glycerone phosphate + NADH + H+ (R00842, EC 1.1.1.94). Catalysed by glycerol-3-phosphate dehydrogenase (NAD(P)+): CF168_00295.
- sn-Glycerol 3-phosphate <=> Glycerone phosphate. sn-Glycerol 3-phosphate + NADP+ <=> Glycerone phosphate + NADPH + H+ (R00844, EC 1.1.1.94). Catalysed by glycerol-3-phosphate dehydrogenase (NAD(P)+): CF168_00295.
- sn-Glycerol 3-phosphate <=> Glycerol. ATP + Glycerol <=> ADP + sn-Glycerol 3-phosphate (R00847, EC 2.7.1.30). Catalysed by glycerol kinase: glpK (CF168_01945).
- sn-Glycerol 3-phosphate <=> Glycerone phosphate. sn-Glycerol 3-phosphate + FAD <=> Glycerone phosphate + FADH2 (R00848, EC 1.1.5.3). Catalysed by glycerol-3-phosphate dehydrogenase: CF168_04240.
- sn-Glycerol 3-phosphate <=> 1-Acyl-sn-glycerol 3-phosphate. Acyl phosphate + sn-Glycerol 3-phosphate <=> 1-Acyl-sn-glycerol 3-phosphate + Orthophosphate (R12241, EC 2.3.1.275). Catalysed by acyl phosphate:glycerol-3-phosphate acyltransferase: CF168_05440.
- 1-Organyl-2-lyso-sn-glycero-3-phosphocholine <=> 1-Radyl-2-acyl-sn-glycero-3-phosphocholine. 1-Radyl-2-acyl-sn-glycero-3-phosphocholine + H2O <=> 1-Organyl-2-lyso-sn-glycero-3-phosphocholine + Carboxylate (R07387, EC 3.1.1.4). Catalysed by phospholipase A1/A2: CF168_16485.
- 1,2-Diacyl-sn-glycerol <=> Phosphatidate. ATP + 1,2-Diacyl-sn-glycerol <=> ADP + Phosphatidate (R02240, EC 2.7.1.107). Catalysed by diacylglycerol kinase (ATP): CF168_08995.
- N-Acetyl-D-glucosamine 6-phosphate <=> D-Glucosamine 6-phosphate. N-Acetyl-D-glucosamine 6-phosphate + H2O <=> D-Glucosamine 6-phosphate + Acetate (R02059, EC 3.5.1.25). Catalysed by N-acetylglucosamine-6-phosphate deacetylase: nagA (CF168_05285), nagA (CF168_07395).
- 1-Aminocyclopropane-1-carboxylate <=> 2-Oxobutanoate. 1-Aminocyclopropane-1-carboxylate + H2O <=> 2-Oxobutanoate + Ammonia (R00997, EC 3.5.99.7). Catalysed by 1-aminocyclopropane-1-carboxylate deaminase: CF168_08565.
- Phytic acid <=> D-myo-Inositol 1,2,4,5,6-pentakisphosphate. Phytic acid + H2O <=> D-myo-Inositol 1,2,4,5,6-pentakisphosphate + Orthophosphate (R03371, EC 3.1.3.8). Catalysed by 3-phytase: CF168_09795.
- Globotriaosylceramide <=> Globoside. H2O + Globoside <=> N-Acetyl-D-galactosamine + Globotriaosylceramide (R05963, EC 3.2.1.52). Catalysed by hexosaminidase: CF168_05270.
- GM3 <=> GM2. GM2 + H2O <=> GM3 + N-Acetyl-D-galactosamine (R06004, EC 3.2.1.52). Catalysed by hexosaminidase: CF168_05270.
- CDP-diacylglycerol <=> Phosphatidylglycerophosphate. CDP-diacylglycerol + sn-Glycerol 3-phosphate <=> CMP + Phosphatidylglycerophosphate (R01801, EC 2.7.8.5). Catalysed by CDP-diacylglycerol---glycerol-3-phosphate 3-phosphatidyltransferase: pgsA (CF168_12665).
- Phosphatidylglycerophosphate <=> Phosphatidylglycerol. Phosphatidylglycerophosphate + H2O <=> Phosphatidylglycerol + Orthophosphate (R02029, EC 3.1.3.27). Catalysed by phosphatidylglycerophosphatase A: CF168_15190; phosphatidylglycerophosphatase B: CF168_19030.
- Cardiolipin <=> Phosphatidylglycerol. Phosphatidylglycerol + Phosphatidylethanolamine <=> Cardiolipin + Ethanolamine (R11062, EC 2.7.8.-). Catalysed by cardiolipin synthase C: CF168_13650.
- D-Glucose 6-phosphate <=> D-Fructose 6-phosphate (R00771, EC 5.3.1.9). Catalysed by glucose-6-phosphate isomerase: CF168_05105.
